Transport, Outer Membrane in an organism or community that the file does not name
Subsystem of SRR9219969.asm1 (Gibbons-Lab/2021_microbiome_course_data), a genome-scale metabolic model of an organism or community that the file does not name. It holds 88 reactions and 27 genes.
The model file names no subsystems; reactions are grouped by the subsystem or pathway that their identifiers have in BiGG, VMH, KEGG or MetaCyc, so a group may be only a fragment of its pathway.

1. 1,4-alpha-D-glucan transport via diffusion (extracellular to periplasm) irreversible, EC 2.4.1.161
   1,4-alpha-D-glucan [extracellular space] → 1,4-alpha-D-glucan [periplasm]
   Genes: k141_128_102

2. 2 5 diketo D gluconate transport via diffusion  extracellular to periplasm
   2,5-diketo-D-gluconate [extracellular space] ⇌ 2,5-diketo-D-gluconate [periplasm]

3. 3-methylbutanoic acid transport via diffusion (extracellular to periplasm)
   3-Methylbutanoic acid [extracellular space] ⇌ 3-Methylbutanoic acid [periplasm]

4. 3OXOADPt LPAREN ex RPAREN
   3-Oxoadipate [extracellular space] ⇌ 3-Oxoadipate [periplasm]

5. P-aminobenzoyl glutamate transport via diffusion (extracellular to periplasm)
   4-aminobenzoyl-glutamate [extracellular space] ⇌ 4-aminobenzoyl-glutamate [periplasm]
   Genes: k141_36_97 or k141_56_9 or k141_57_5 or k141_61_167

6. 6 acetylthiohexanoic acid transport via diffusion  extracellular to periplasm
   6 acetylthiohexanoic acid [extracellular space] → 6 acetylthiohexanoic acid [periplasm]

7. N-acetylneuraminate transport via diffusion (extracellular to periplasm)
   N-Acetylneuraminate [extracellular space] ⇌ N-Acetylneuraminate [periplasm]
   Genes: k141_165_131 or k141_57_5 or k141_61_167

8. Adenosine transport via diffusion (extracellular to periplasm)
   Adenosine [extracellular space] ⇌ Adenosine [periplasm]
   Genes: k141_135_20

9. Ai2 transport, outer membrane
   (2R,4S)-2-methyl-2,3,3,4-tetrahydroxytetrahydrofuran [extracellular space] ⇌ (2R,4S)-2-methyl-2,3,3,4-tetrahydroxytetrahydrofuran [periplasm]
   Genes: k141_36_97 or k141_56_9 or k141_57_5 or k141_61_167

10. L Alaninylhistidine transport via diffusion  extracellular to periplasm
   L alaninylhistidine [extracellular space] ⇌ L alaninylhistidine [periplasm]

11. L Alaninylleucine transport via diffusion  extracellular to periplasm
   L alaninylleucine [extracellular space] ⇌ L alaninylleucine [periplasm]

12. L Alaninylthreonine transport via diffusion  extracellular to periplasm
   L alaninylthreonine [extracellular space] ⇌ L alaninylthreonine [periplasm]

13. L Alaninyltryptophan transport via diffusion  extracellular to periplasm
   L alaninyltryptophan [extracellular space] ⇌ L alaninyltryptophan [periplasm]

14. Ampicilin transport  extracellular
   Ampicillin [extracellular space] ⇌ Ampicillin [periplasm]

15. Arsenate transporter (extracellular to periplasm)
   Arsenate [extracellular space] ⇌ Arsenate [periplasm]

16. Benzoate transport via diffusion (extracellular to periplasm)
   Benzoate [extracellular space] ⇌ Benzoate [periplasm]

17. L Carnosine transport via diffusion  extracellular to periplasm
   L-Carnosine [extracellular space] ⇌ L-Carnosine [periplasm]

18. Chloramphenicol transport via TolC system
   Chloramphenicol [periplasm] + H+ [periplasm] → Chloramphenicol [extracellular space] + H+ [cytosol]
   Genes: (k141_106_187 and k141_135_75 and k141_154_70) or (k141_117_49 and k141_135_74 and k141_135_75) or (k141_135_74 and k141_135_75 and k141_154_70) or (k141_154_220 and k141_154_221 and k141_154_222)

19. Co transport via diffusion (extracellular to periplasm)
   Carbon monoxide [extracellular space] ⇌ Carbon monoxide [periplasm]
   Genes: none (spontaneous)

20. Coprogen transport via ton system (extracellular)
   Coprogen [extracellular space] + H+ [periplasm] → Coprogen [periplasm] + H+ [cytosol]
   Genes: (k141_154_38 and k141_154_39 and k141_174_73) or (k141_154_38 and k141_154_39 and k141_174_73 and k141_17_51)

21. Creatine transport via diffusion  extracellular to periplasm
   Creatine cytosol [extracellular space] ⇌ Creatine cytosol [periplasm]

22. Cupper transport via ton system  extracellular
   Copper [extracellular space] + H+ [periplasm] → Copper [periplasm] + H+ [cytosol]
   Genes: k141_154_38 and k141_154_39

23. Deoxyadenosine transport via diffusion (extracellular to periplasm)
   Deoxyadenosine [extracellular space] ⇌ Deoxyadenosine [periplasm]
   Genes: k141_135_20

24. Deoxycytidine transport via diffusion (extracellular to periplasm)
   Deoxycytidine [extracellular space] ⇌ Deoxycytidine [periplasm]
   Genes: k141_135_20

25. Fatty acid (dodecanoate) transport via facilitated irreversible diffusion (extracellular to periplasm)
   Dodecanoate (n-C12:0) [extracellular space] → Dodecanoate (n-C12:0) [periplasm]
   Genes: k141_106_91

26. D ornithine transport via diffusion  extracellular to periplasm
   D-Ornithine [extracellular space] ⇌ D-Ornithine [periplasm]

27. Doxorubicin transport via TolC system
   Doxorubicin [periplasm] + H+ [periplasm] → Doxorubicin [extracellular space] + H+ [cytosol]
   Genes: (k141_106_187 and k141_135_75 and k141_154_70) or (k141_135_74 and k141_135_75 and k141_154_70)

28. Deoxyuridine transport via diffusion (extracellular to periplasm)
   Deoxyuridine [extracellular space] ⇌ Deoxyuridine [periplasm]
   Genes: k141_135_20

29. D valine transport via diffusion  extracellular to periplasm
   D Valine [extracellular space] ⇌ D Valine [periplasm]

30. FAD transport, outer membrane
   FAD [periplasm] ⇌ FAD [extracellular space]
   Genes: k141_36_97 or k141_56_9 or k141_57_5 or k141_61_167

31. Ferric-dicitrate transport via ton system (extracellular)
   Fe(III)dicitrate [extracellular space] + H+ [periplasm] → Fe(III)dicitrate [periplasm] + H+ [cytosol]
   Genes: (k141_154_38 and k141_154_39) or (k141_102_7 and k141_154_38 and k141_154_39) or (k141_154_38 and k141_154_39 and k141_174_73) or (k141_154_38 and k141_154_39 and k141_174_73 and k141_25_35)

32. Ferric 2,3-dihydroxybenzoylserine transport via ton system (extracellular)
   Ferric 2,3-dihydroxybenzoylserine [extracellular space] + H+ [periplasm] → Ferric 2,3-dihydroxybenzoylserine [periplasm] + H+ [cytosol]
   Genes: (k141_154_38 and k141_154_39 and k141_174_73) or (k141_154_38 and k141_154_39 and k141_174_73 and k141_57_176) or (k141_154_38 and k141_154_39 and k141_174_73 and k141_61_108)

33. Fe(III)hydroxamine transport via ton system (extracellular)
   Fe(III)hydroxamate [extracellular space] + H+ [periplasm] → Fe(III)hydroxamate [periplasm] + H+ [cytosol]
   Genes: (k141_154_38 and k141_154_39 and k141_174_73) or (k141_115_11 and k141_154_38 and k141_154_39 and k141_174_73)

34. Fe-enterobactin transport via ton system (extracellular)
   Fe-enterobactin [extracellular space] + H+ [periplasm] → Fe-enterobactin [periplasm] + H+ [cytosol]
   Genes: (k141_154_38 and k141_154_39 and k141_160_27) or (k141_154_38 and k141_154_39 and k141_174_73) or (k141_154_38 and k141_154_39 and k141_160_27 and k141_174_73)

35. Ferroxamine transport via ton system (extracellular)
   Generic ferrioxamine-Fe-III [extracellular space] + H+ [periplasm] → Generic ferrioxamine-Fe-III [periplasm] + H+ [cytosol]
   Genes: (k141_115_11 and k141_154_38 and k141_154_39) or (k141_154_38 and k141_154_39 and k141_174_73) or (k141_115_11 and k141_154_38 and k141_154_39 and k141_174_73)

36. FMN transport, outer membrane
   FMN C17H19N4O9P [periplasm] ⇌ FMN C17H19N4O9P [extracellular space]
   Genes: k141_36_97 or k141_56_9 or k141_57_5 or k141_61_167

37. Fusidic acid transport via TolC system
   Fusidic acid [periplasm] + H+ [periplasm] → Fusidic acid [extracellular space] + H+ [cytosol]
   Genes: (k141_106_187 and k141_135_75 and k141_154_70) or (k141_135_74 and k141_135_75 and k141_154_70)

38. L Glycinylglutamine transport via diffusion  extracellular to periplasm
   L glycinylglutamine [extracellular space] ⇌ L glycinylglutamine [periplasm]

39. L Histidinylglycine transport via diffusion  extracellular to periplasm
   L glycinylglutamate [extracellular space] ⇌ L glycinylglutamate [periplasm]

40. L Glycinylglycine transport via diffusion  extracellular to periplasm
   Glycylglycine [extracellular space] ⇌ Glycylglycine [periplasm]

41. L Glycinylmethionine transport via diffusion  extracellular to periplasm
   L Glycinylmethionine [extracellular space] ⇌ L Glycinylmethionine [periplasm]

42. L GlyPhe transport via diffusion  extracellular to periplasm
   Glycylphenylalanine [extracellular space] ⇌ Glycylphenylalanine [periplasm]

43. L Glycinylserine transport via diffusion  extracellular to periplasm
   L glycinylserine [extracellular space] ⇌ L glycinylserine [periplasm]

44. Guanine transport via diffusion (extracellular to periplasm)
   Guanine [extracellular space] ⇌ Guanine [periplasm]
   Genes: k141_135_20

45. S 3 Hydroxyacetylthio acid transport diffusion C40  extracellularperiplasm
   3 Hydroxy 4 acetylthiobutanoic acid [periplasm] ⇌ 3 Hydroxy 4 acetylthiobutanoic acid [extracellular space]

46. Hexadecanoate transport via facilitated irreversible diffusion (extracellular to periplasm)
   Hexadecanoate (n-C16:0) [extracellular space] → Hexadecanoate (n-C16:0) [periplasm]
   Genes: k141_106_91

47. Hexadecenoate transport via facilitated irreversible diffusion (extracellular to periplasm)
   Hexadecenoate (n-C16:1) [extracellular space] → Hexadecenoate (n-C16:1) [periplasm]
   Genes: k141_106_91

48. L Histidinylglycine transport via diffusion  extracellular to periplasm
   L histidinylglycine [extracellular space] ⇌ L histidinylglycine [periplasm]

49. L Histidinylhistidine transport via diffusion  extracellular to periplasm
   L histidinylhistidine [extracellular space] ⇌ L histidinylhistidine [periplasm]

50. 4-hydroxyphenylacetate transport via diffusion (extracellular to periplasm)
   4-Hydroxyphenylacetate [extracellular space] ⇌ 4-Hydroxyphenylacetate [periplasm]
   Genes: k141_36_97 or k141_56_9 or k141_57_5 or k141_61_167

51. Heptanoate transport via diffusion  extracellular to periplasm
   Heptanoate [extracellular space] → Heptanoate [periplasm]

52. Indole 3 acetate transport  exterior
   Indole 3 acetate [periplasm] ⇌ Indole 3 acetate [extracellular space]

53. Inosine transport via diffusion (extracellular to periplasm)
   Inosine [extracellular space] ⇌ Inosine [periplasm]
   Genes: k141_135_20

54. Leucylleucine transport via diffusion  extracellular to periplasm
   Leucylleucine [extracellular space] ⇌ Leucylleucine [periplasm]

55. Linoleic acid  n C182  transport periplasm
   Linoleic acid (all cis C18:2) n-6 [extracellular space] → Linoleic acid (all cis C18:2) n-6 [periplasm]

56. Maltohexaose transport via diffusion (extracellular to periplasm) irreversible
   Maltohexaose [extracellular space] → Maltohexaose [periplasm]
   Genes: k141_128_102

57. MaltopentaoseMaltotriose transport via diffusion (extracellular to periplasm) irreversible
   Maltopentaose [extracellular space] → Maltopentaose [periplasm]
   Genes: k141_128_102

58. Maltotriose transport via diffusion (extracellular to periplasm) irreversible
   Maltotriose [extracellular space] → Maltotriose [periplasm]
   Genes: k141_128_102

59. MaltotetraoseMaltotriose transport via diffusion (extracellular to periplasm) irreversible
   Maltotetraose [extracellular space] → Maltotetraose [periplasm]
   Genes: k141_128_102

60. MaltoseMaltotriose transport via diffusion (extracellular to periplasm) irreversible
   Maltose [extracellular space] → Maltose [periplasm]
   Genes: k141_128_102

61. 1-O-methyl-Beta-D-glucuronate via diffusion (extracellular)
   1-O-methyl-Beta-D-glucuronate [extracellular space] ⇌ 1-O-methyl-Beta-D-glucuronate [periplasm]
   Genes: k141_36_97 or k141_56_9 or k141_57_5 or k141_61_167

62. Myo-inositol phosphate transport via diffusion (extracellular to periplasm)
   Myo-Inositol hexakisphosphate [extracellular space] → Myo-Inositol hexakisphosphate [periplasm]

63. M xylene  outer membrane porin transport
   M-Xylene [extracellular space] ⇌ M-Xylene [periplasm]

64. Nonanoate transport via diffusion  extracellular to periplasm
   Nonanoate [extracellular space] → Nonanoate [periplasm]

65. Octadecanoate transport via facilitated irreversible diffusion (extracellular to periplasm)
   Octadecanoate (n-C18:0) [extracellular space] → Octadecanoate (n-C18:0) [periplasm]
   Genes: k141_106_91

66. Octadecenoate (n-C18:1) transport via facilitated irreversible diffusion (extracellular to periplasm)
   Octadecenoate (n-C18:1) [extracellular space] → Octadecenoate (n-C18:1) [periplasm]
   Genes: k141_106_91

67. Phenylethanol transport difusion
   Phenylethyl alcohol [extracellular space] ⇌ Phenylethyl alcohol [periplasm]

68. Pentasulfonate transport via diffusion  extracellular to periplasm
   Pentanesulfonate [extracellular space] ⇌ Pentanesulfonate [periplasm]

69. 1  Phenyldecanoic acid transport via diffusion  extracellular to periplasm
   10 Phenyldecanoic acid [extracellular space] → 10 Phenyldecanoic acid [periplasm]

70. 7 Phenylheptanoic acid transport via diffusion  extracellular to periplasm
   7 Phenylheptanoic acid [extracellular space] → 7 Phenylheptanoic acid [periplasm]

71. 6 Phenylhexanoic transport via diffusion  extracellular to periplasm
   6 Phenylhexanoic acid [extracellular space] → 6 Phenylhexanoic acid [periplasm]

72. Heme ton dependend transport system  extracellular to periplasm
   H+ [periplasm] + Protoheme [extracellular space] → H+ [cytosol] + Protoheme [periplasm]
   Genes: k141_154_38 and k141_154_39 and k141_86_19

73. 9 Phenylnonanoic acid transport via diffusion  extracellular to periplasm
   9 Phenylnonanoic acid [extracellular space] → 9 Phenylnonanoic acid [periplasm]

74. 8 Phenyloctanoic acid transport via diffusion  extracellular to periplasm
   8 Phenyloctanoic acid [extracellular space] → 8 Phenyloctanoic acid [periplasm]

75. 5 Phenylvaleric acid transport via diffusion  extracellular to periplasm
   5 phenylvaleric acid [extracellular space] → 5 phenylvaleric acid [periplasm]

76. Pentanoate transport via diffusion (extracellular to periplasm)
   Pentanoate [extracellular space] ⇌ Pentanoate [periplasm]

77. 6E  Octadec 6 enoic acid transport via facilitated irreversible diffusion  extracellular to periplasm
   Petroselaidic acid [extracellular space] → Petroselaidic acid [periplasm]

78. P xylene  outer membrane porin transport
   P-methyltoluene [extracellular space] ⇌ P-methyltoluene [periplasm]

79. Salmochelin S4 Fe III transport via ton system extracellular
   H+ [periplasm] + Salmochelin-S4-Fe-III [extracellular space] → H+ [cytosol] + Salmochelin-S4-Fe-III [periplasm]
   Genes: (k141_154_38 and k141_154_39 and k141_160_27 and k141_174_73) or (k141_154_38 and k141_154_39 and k141_174_73 and k141_61_108)

80. Siroheme ton dependend transport system  extracellular to periplasm
   H+ [periplasm] + Siroheme [extracellular space] → H+ [cytosol] + Siroheme [periplasm]
   Genes: k141_154_38 and k141_154_39 and k141_86_19

81. Trinitrotoluene transport via diffusion  extracellular to periplasm  irreversible
   2 4 6 Trinitrotoluene [extracellular space] → 2 4 6 Trinitrotoluene [periplasm]

82. Tetradecanoate transport via facilitated irreversible diffusion (extracellular to periplasm)
   Tetradecanoate (n-C14:0) [extracellular space] → Tetradecanoate (n-C14:0) [periplasm]
   Genes: k141_106_91

83. Tetradecenoate transport via facilitated irreversible diffusion (extracellular to periplasm)
   Tetradecenoate (n-C14:1) [extracellular space] → Tetradecenoate (n-C14:1) [periplasm]
   Genes: k141_106_91

84. Tetracycline transport via TolC system
   H+ [periplasm] + Tetracycline [periplasm] → H+ [cytosol] + Tetracycline [extracellular space]
   Genes: (k141_106_187 and k141_135_75 and k141_154_70) or (k141_117_49 and k141_135_74 and k141_135_75) or (k141_135_74 and k141_135_75 and k141_154_70) or (k141_154_220 and k141_154_221 and k141_154_222)

85. Uridine transport via diffusion (extracellular to periplasm)
   Uridine [extracellular space] ⇌ Uridine [periplasm]
   Genes: k141_135_20

86. Vacenic acid  transport via  extracellular to periplasm
   Vaccenic acid [extracellular space] → Vaccenic acid [periplasm]

87. Novobiocin transport via diffusion (extracellular to periplasm)
   Novobiocin [extracellular space] ⇌ Novobiocin [periplasm]
   Genes: none (spontaneous)

88. Novobiocin transport via TolC system
   H+ [periplasm] + Novobiocin [periplasm] → H+ [cytosol] + Novobiocin [extracellular space]
   Genes: (k141_106_187 and k141_135_75 and k141_154_70) or (k141_135_74 and k141_135_75 and k141_154_70)